A KEGG organism pathway
Organism: Komagataeibacter rhaeticus (Prokaryotes > Bacteria > Alphaproteobacteria > Komagataeibacter) (part 4 of 6)
Derived from the reference map by orthology, which does not show that the pathway is active here.

Reaction sequence 58 (genes listed for only part of it):
8) 5-Methoxy-2-methyl-3-(all-trans-polyprenyl)benzene-1,4-diol <=> 3-Demethylubiquinol. Reaction R12067. No gene is listed for this step.
9) 3-Demethylubiquinol <=> Ubiquinol. S-Adenosyl-L-methionine + 3-Demethylubiquinol <=> S-Adenosyl-L-homocysteine + Ubiquinol (R12657, EC 2.1.1.64). Catalysed by 2-polyprenyl-6-hydroxyphenyl methylase / 3-demethylubiquinone-9 3-methyltransferase: ubiG.

Reaction sequence 59 (genes listed for only part of it):
1) D-Erythrose 4-phosphate <=> 4-Phospho-D-erythronate. Reaction R01825. No gene is listed for this step.
2) 4-Phospho-D-erythronate <=> 2-Oxo-3-hydroxy-4-phosphobutanoate. Reaction R04210. No gene is listed for this step.
3) 2-Oxo-3-hydroxy-4-phosphobutanoate <=> O-Phospho-4-hydroxy-L-threonine. O-Phospho-4-hydroxy-L-threonine + 2-Oxoglutarate <=> 2-Oxo-3-hydroxy-4-phosphobutanoate + L-Glutamate (R05085, EC 2.6.1.52). Catalysed by phosphoserine aminotransferase: GWK63_03125.
4) O-Phospho-4-hydroxy-L-threonine <=> 2-Amino-3-oxo-4-phosphonooxybutyrate. O-Phospho-4-hydroxy-L-threonine + NAD+ <=> 2-Amino-3-oxo-4-phosphonooxybutyrate + NADH + H+ (R05681, EC 1.1.1.262). Catalysed by 4-hydroxythreonine-4-phosphate dehydrogenase: pdxA (GWK63_00470).
5) 2-Amino-3-oxo-4-phosphonooxybutyrate <=> 3-Amino-2-oxopropyl phosphate. 2-Amino-3-oxo-4-phosphonooxybutyrate <=> 3-Amino-2-oxopropyl phosphate + CO2 (R07406, EC 1.1.1.262). Catalysed by 4-hydroxythreonine-4-phosphate dehydrogenase: pdxA.
6) 3-Amino-2-oxopropyl phosphate <=> Pyridoxine phosphate. 3-Amino-2-oxopropyl phosphate + 1-Deoxy-D-xylulose 5-phosphate <=> Pyridoxine phosphate + Orthophosphate + 2 H2O (R05838, EC 2.6.99.2). Catalysed by pyridoxine 5-phosphate synthase: GWK63_00465.
7) Pyridoxine phosphate <=> Pyridoxal phosphate. Pyridoxine phosphate + Oxygen <=> Hydrogen peroxide + Pyridoxal phosphate (R00278, EC 1.4.3.5). Catalysed by pyridoxamine 5'-phosphate oxidase: pdxH (GWK63_08750).

Reaction sequence 60 (genes listed for only part of it):
1) Xanthine <=> Urate. Xanthine + NAD+ + H2O <=> Urate + NADH + H+ (R02103, EC 1.17.1.4). Catalysed by xanthine dehydrogenase YagS FAD-binding subunit: GWK63_05945; xanthine dehydrogenase small subunit: xdhA (GWK63_04095); xanthine dehydrogenase large subunit: xdhB (GWK63_04100); xanthine dehydrogenase YagT iron-sulfur-binding subunit: GWK63_05940.
2) Urate <=> 5-Hydroxyisourate. Urate + NADH + H+ + Oxygen <=> 5-Hydroxyisourate + NAD+ + H2O (R09514, EC 1.14.13.113). Catalysed by FAD-dependent urate hydroxylase: GWK63_02520, GWK63_04115.
3) 5-Hydroxyisourate <=> 5-Hydroxy-2-oxo-4-ureido-2,5-dihydro-1H-imidazole-5-carboxylate. 5-Hydroxyisourate + H2O <=> 5-Hydroxy-2-oxo-4-ureido-2,5-dihydro-1H-imidazole-5-carboxylate (R06601, EC 3.5.2.17). Catalysed by 5-hydroxyisourate hydrolase: uraH (GWK63_04155).
4) 5-Hydroxy-2-oxo-4-ureido-2,5-dihydro-1H-imidazole-5-carboxylate <=> (S)-Allantoin. 5-Hydroxy-2-oxo-4-ureido-2,5-dihydro-1H-imidazole-5-carboxylate <=> (S)-Allantoin + CO2 (R06604, EC 4.1.1.97). Catalysed by 2-oxo-4-hydroxy-4-carboxy-5-ureidoimidazoline decarboxylase: uraD (GWK63_04150).
5) (S)-Allantoin <=> Allantoate. (S)-Allantoin + H2O <=> Allantoate (R02425, EC 3.5.2.5). Catalysed by allantoinase: puuE (GWK63_04145).
6) Allantoate <=> Urea. Reaction R02422. No gene is listed for this step.

Reaction sequence 61 (genes listed for only part of it):
1) D-Glucose 1-phosphate <=> ADP-glucose. Reaction R00948. No gene is listed for this step.
2) ADP-glucose <=> Amylose. ADP-glucose + Amylose <=> ADP + Amylose (R02421, EC 2.4.1.21). Catalysed by starch synthase: glgA (GWK63_06565).
3) Amylose <=> Starch (R02110, EC 2.4.1.18). Catalysed by 1,4-alpha-glucan branching enzyme: glgB (GWK63_06570).
4) Starch <=> Maltodextrin. Starch + n H2O <=> (n+1) Maltodextrin (R11261, EC 3.2.1.68). Catalysed by isoamylase: glgX (GWK63_06575), glgX (GWK63_06905).
5) Maltodextrin <=> 1-alpha-D-[(1->4)-alpha-D-Glucosyl](n-1)-alpha-D-glucopyranoside (R01824, EC 5.4.99.15). Catalysed by (1->4)-alpha-D-glucan 1-alpha-D-glucosylmutase: treY (GWK63_06590).
6) 1-alpha-D-[(1->4)-alpha-D-Glucosyl](n-1)-alpha-D-glucopyranoside <=> alpha,alpha-Trehalose. 1-alpha-D-[(1->4)-alpha-D-Glucosyl](n-1)-alpha-D-glucopyranoside + H2O <=> alpha,alpha-Trehalose + Maltodextrin (R11256, EC 3.2.1.141). Catalysed by maltooligosyltrehalose trehalohydrolase: treZ (GWK63_06580).

Reaction sequence 62 (genes listed for only part of it):
1) L-Valine <=> 3-Methyl-2-oxobutanoic acid. Reaction R01214 (GWK63_00975, GWK63_14550), as in step 5 of reaction sequence 4.
2) 3-Methyl-2-oxobutanoic acid <=> 2-Dehydropantoate. 5,10-Methylenetetrahydrofolate + 3-Methyl-2-oxobutanoic acid + H2O <=> Tetrahydrofolate + 2-Dehydropantoate (R01226, EC 2.1.2.11). Catalysed by 3-methyl-2-oxobutanoate hydroxymethyltransferase: panB (GWK63_13845).
3) 2-Dehydropantoate <=> (R)-Pantoate. (R)-Pantoate + NADP+ <=> 2-Dehydropantoate + NADPH + H+ (R02472, EC 1.1.1.169). Catalysed by 2-dehydropantoate 2-reductase: GWK63_16615, GWK63_16940.
4) New starting compound: L-Aspartate <=> beta-Alanine. Reaction R00489. No gene is listed for this step.
5) (R)-Pantoate + beta-Alanine <=> Pantothenate. ATP + (R)-Pantoate + beta-Alanine <=> AMP + Diphosphate + Pantothenate (R02473, EC 6.3.2.1). Catalysed by pantoate--beta-alanine ligase: GWK63_13505.

Reaction sequence 63 (genes listed for only part of it):
1) AMP <=> IMP. Reaction R00181. No gene is listed for this step.
2) IMP <=> Inosine. Reaction R01126. No gene is listed for this step.
3) From the substrate of step 1: AMP <=> Adenosine. Reaction R00183. No gene is listed for this step.
4) Adenosine <=> Inosine. Adenosine + H2O <=> Inosine + Ammonia (R01560, EC 3.5.4.4). Catalysed by adenosine deaminase: GWK63_08045; purine-nucleoside/S-methyl-5'-thioadenosine phosphorylase / adenosine deaminase: pgeF.
5) Inosine <=> Hypoxanthine. Inosine + Orthophosphate <=> Hypoxanthine + alpha-D-Ribose 1-phosphate (R01863, EC 2.4.2.1). Catalysed by purine-nucleoside/S-methyl-5'-thioadenosine phosphorylase / adenosine deaminase: pgeF.
6) Hypoxanthine <=> Xanthine. Hypoxanthine + NAD+ + H2O <=> Xanthine + NADH + H+ (R01768, EC 1.17.1.4). Catalysed by xanthine dehydrogenase YagS FAD-binding subunit: GWK63_05945; xanthine dehydrogenase small subunit: xdhA; xanthine dehydrogenase large subunit: xdhB; xanthine dehydrogenase YagT iron-sulfur-binding subunit: GWK63_05940.
7) Xanthine <=> Urate. Reaction R02103 (GWK63_05945, xdhA, xdhB, GWK63_05940), as in step 1 of reaction sequence 60.

Reaction sequence 64:
1) Chorismate <=> Prephenate (R01715, EC 5.4.99.5). Catalysed by chorismate mutase: GWK63_09100.
2) Prephenate <=> Phenylpyruvate. Prephenate <=> Phenylpyruvate + H2O + CO2 (R01373, EC 4.2.1.51). Catalysed by prephenate dehydratase: GWK63_08375.
3) Phenylpyruvate <=> L-Phenylalanine. L-Phenylalanine + 2-Oxoglutarate <=> Phenylpyruvate + L-Glutamate (R00694, EC 2.6.1.1, 2.6.1.9). Catalysed by aspartate aminotransferase: GWK63_05885, GWK63_10625, GWK63_10630; histidinol-phosphate aminotransferase: GWK63_01280.

Reaction sequence 65 (genes listed for only part of it):
1) L-Glutamate <=> 4-Aminobutanoate. Reaction R00261. No gene is listed for this step.
2) 4-Aminobutanoate <=> Succinate semialdehyde. 4-Aminobutanoate + Pyruvate <=> Succinate semialdehyde + L-Alanine (R10178, EC 2.6.1.96). Catalysed by 4-aminobutyrate---pyruvate transaminase: GWK63_04705.
3) Succinate semialdehyde <=> Succinate. Succinate semialdehyde + NAD+ + H2O <=> Succinate + NADH + H+ (R00713, EC 1.2.1.16). Catalysed by succinate-semialdehyde dehydrogenase / glutarate-semialdehyde dehydrogenase: GWK63_06115, GWK63_06655, GWK63_07140, GWK63_09640, GWK63_11660, GWK63_11975. Alternatively: Succinate semialdehyde + NADP+ + H2O <=> Succinate + NADPH + H+ (R00714, EC 1.2.1.16, 1.2.1.79). Catalysed by succinate-semialdehyde dehydrogenase / glutarate-semialdehyde dehydrogenase: GWK63_06115, GWK63_06655, GWK63_07140, GWK63_09640, GWK63_11660, GWK63_11975.

Reaction sequence 66 (genes listed for only part of it):
1) L-Methionine <=> S-Adenosyl-L-methionine. Reaction R00177 (GWK63_00100), as in step 1 of reaction sequence 49.
2) S-Adenosyl-L-methionine <=> S-Adenosyl-L-homocysteine. S-Adenosyl-L-methionine + DNA cytosine <=> S-Adenosyl-L-homocysteine + 5-Methylcytosine in DNA (R04858, EC 2.1.1.37). Catalysed by DNA (cytosine-5)-methyltransferase 1: GWK63_14135.
3) S-Adenosyl-L-homocysteine <=> L-Homocysteine. S-Adenosyl-L-homocysteine + H2O <=> Adenosine + L-Homocysteine (R00192, EC 3.13.2.1). Catalysed by adenosylhomocysteinase: GWK63_13360.
4) L-Serine + L-Homocysteine <=> L-Cystathionine. Reaction R01290. No gene is listed for this step.

Reaction sequence 67 (genes listed for only part of it):
1) D-Ribulose 5-phosphate <=> D-Arabinose 5-phosphate. D-Arabinose 5-phosphate <=> D-Ribulose 5-phosphate (R01530, EC 5.3.1.13). Catalysed by arabinose-5-phosphate isomerase: GWK63_03680.
2) D-Arabinose 5-phosphate <=> 3-Deoxy-D-manno-octulosonate 8-phosphate. 3-Deoxy-D-manno-octulosonate 8-phosphate + Orthophosphate <=> Phosphoenolpyruvate + D-Arabinose 5-phosphate + H2O (R03254, EC 2.5.1.55). Catalysed by 2-dehydro-3-deoxyphosphooctonate aldolase (KDO 8-P synthase): kdsA (GWK63_09585).
3) 3-Deoxy-D-manno-octulosonate 8-phosphate <=> 3-Deoxy-D-manno-octulosonate. Reaction R03350. No gene is listed for this step.
4) 3-Deoxy-D-manno-octulosonate <=> CMP-3-deoxy-D-manno-octulosonate. CTP + 3-Deoxy-D-manno-octulosonate <=> Diphosphate + CMP-3-deoxy-D-manno-octulosonate (R03351, EC 2.7.7.38). Catalysed by 3-deoxy-manno-octulosonate cytidylyltransferase (CMP-KDO synthetase): GWK63_08370.

Reaction sequence 68 (genes listed for only part of it):
1) Sedoheptulose 7-phosphate <=> D-glycero-beta-D-manno-Heptose 7-phosphate. Reaction R05645. No gene is listed for this step.
2) D-glycero-beta-D-manno-Heptose 7-phosphate <=> D-glycero-beta-D-manno-Heptose 1,7-bisphosphate. ATP + D-glycero-beta-D-manno-Heptose 7-phosphate <=> ADP + D-glycero-beta-D-manno-Heptose 1,7-bisphosphate (R05646, EC 2.7.1.167). Catalysed by D-beta-D-heptose 7-phosphate kinase / D-beta-D-heptose 1-phosphate adenosyltransferase: rfaE1 (GWK63_00130).
3) D-glycero-beta-D-manno-Heptose 1,7-bisphosphate <=> D-glycero-beta-D-manno-Heptose 1-phosphate. Reaction R05647. No gene is listed for this step.
4) D-glycero-beta-D-manno-Heptose 1-phosphate <=> ADP-D-glycero-beta-D-manno-heptose. ATP + D-glycero-beta-D-manno-Heptose 1-phosphate <=> Diphosphate + ADP-D-glycero-beta-D-manno-heptose (R05644, EC 2.7.7.70). Catalysed by D-beta-D-heptose 7-phosphate kinase / D-beta-D-heptose 1-phosphate adenosyltransferase: rfaE1.
5) ADP-D-glycero-beta-D-manno-heptose <=> ADP-L-glycero-beta-D-manno-heptose (R05176, EC 5.1.3.20). Catalysed by ADP-L-glycero-D-manno-heptose 6-epimerase: rfaD (GWK63_01775).

Reaction sequence 69 (genes listed for only part of it):
1) Tetrahydrofolate <=> 5,10-Methylenetetrahydrofolate. 5,10-Methylenetetrahydrofolate + Glycine + H2O <=> Tetrahydrofolate + L-Serine (R00945, EC 2.1.2.1). Catalysed by glycine hydroxymethyltransferase: GWK63_08695.
2) 5,10-Methylenetetrahydrofolate <=> 5,10-Methenyltetrahydrofolate. 5,10-Methylenetetrahydrofolate + NADP+ <=> 5,10-Methenyltetrahydrofolate + NADPH (R01220, EC 1.5.1.5). Catalysed by methylenetetrahydrofolate dehydrogenase (NADP+) / methenyltetrahydrofolate cyclohydrolase: folD (GWK63_00395), GWK63_08000, GWK63_08015.
3) 5,10-Methenyltetrahydrofolate <=> 10-Formyltetrahydrofolate. 5,10-Methenyltetrahydrofolate + H2O <=> 10-Formyltetrahydrofolate + H+ (R01655, EC 3.5.4.9). Catalysed by methylenetetrahydrofolate dehydrogenase (NADP+) / methenyltetrahydrofolate cyclohydrolase: folD, GWK63_08000, GWK63_08015.
4) 10-Formyltetrahydrofolate <=> Tetrahydrofolate. Reaction R00943. No gene is listed for this step.

Reaction sequence 70 (genes listed for only part of it):
1) Pyruvate <=> (R)-2-Methylmalate. Reaction R07399. No gene is listed for this step.
2) (R)-2-Methylmalate <=> 2-Methylmaleate. (R)-2-Methylmalate <=> 2-Methylmaleate + H2O (R03896, EC 4.2.1.35). Catalysed by 3-isopropylmalate/(R)-2-methylmalate dehydratase large subunit: leuC; 3-isopropylmalate/(R)-2-methylmalate dehydratase small subunit: leuD.
3) 2-Methylmaleate <=> D-erythro-3-Methylmalate. 2-Methylmaleate + H2O <=> D-erythro-3-Methylmalate (R03898, EC 4.2.1.35). Catalysed by 3-isopropylmalate/(R)-2-methylmalate dehydratase large subunit: leuC; 3-isopropylmalate/(R)-2-methylmalate dehydratase small subunit: leuD.
4) D-erythro-3-Methylmalate <=> 2-Oxobutanoate. 2-Oxobutanoate + CO2 + NADH + H+ <=> D-erythro-3-Methylmalate + NAD+ (R00994, EC 1.1.1.85). Catalysed by 3-isopropylmalate dehydrogenase: leuB.

Reaction sequence 71:
1) Nitrate <=> Nitrite. Nitrite + Acceptor + H2O <=> Nitrate + Reduced acceptor (R00798, EC 1.7.99.-). Catalysed by nitrate reductase / nitrite oxidoreductase, beta subunit: narH (GWK63_16150); nitrate reductase gamma subunit: narI (GWK63_16160). Alternatively: Nitrate + Hydroquinone <=> Nitrite + Quinone + H2O (R09497, EC 1.7.5.1). Catalysed by nitrate reductase / nitrite oxidoreductase, beta subunit: narH; nitrate reductase gamma subunit: narI.
2) Nitrite <=> Ammonia. Ammonia + 3 NAD+ + 2 H2O <=> Nitrite + 3 NADH + 3 H+ (R00787, EC 1.7.1.15). Catalysed by nitrite reductase (NADH) large subunit: nirD (GWK63_16395).

Reaction sequence 72 (genes listed for only part of it):
1) GMP <=> Guanosine. Reaction R01227. No gene is listed for this step.
2) Guanosine <=> Guanine. Guanosine + Orthophosphate <=> Guanine + alpha-D-Ribose 1-phosphate (R02147, EC 2.4.2.1). Catalysed by purine-nucleoside/S-methyl-5'-thioadenosine phosphorylase / adenosine deaminase: pgeF.
3) Guanine <=> Xanthine. Guanine + H2O <=> Xanthine + Ammonia (R01676, EC 3.5.4.3). Catalysed by guanine deaminase: GWK63_07310, guaD (GWK63_09845).
4) Xanthine <=> Urate. Reaction R02103 (GWK63_05945, xdhA, xdhB, GWK63_05940), as in step 1 of reaction sequence 60.

Reaction sequence 73 (genes listed for only part of it):
1) Dimethylallyl diphosphate + Isopentenyl diphosphate <=> Geranyl diphosphate. Dimethylallyl diphosphate + Isopentenyl diphosphate <=> Diphosphate + Geranyl diphosphate (R01658, EC 2.5.1.1). Catalysed by farnesyl diphosphate synthase: GWK63_08980.
2) Geranyl diphosphate + Isopentenyl diphosphate <=> trans,trans-Farnesyl diphosphate. Geranyl diphosphate + Isopentenyl diphosphate <=> Diphosphate + trans,trans-Farnesyl diphosphate (R02003, EC 2.5.1.10). Catalysed by farnesyl diphosphate synthase: GWK63_08980.
3) trans,trans-Farnesyl diphosphate + Isopentenyl diphosphate <=> Geranylgeranyl diphosphate. Reaction R02061. No gene is listed for this step.

Reaction sequence 74 (genes listed for only part of it):
1) 1,6-Anhydro-N-acetyl-beta-muramate <=> N-Acetylmuramic acid 6-phosphate. ATP + 1,6-Anhydro-N-acetyl-beta-muramate + H2O <=> ADP + N-Acetylmuramic acid 6-phosphate (R12755, EC 2.7.1.170). Catalysed by anhydro-N-acetylmuramic acid kinase: GWK63_06755.
2) N-Acetylmuramic acid 6-phosphate <=> N-Acetylmuramate. Reaction R11785. No gene is listed for this step.
3) N-Acetylmuramate <=> N-Acetylmuramic acid alpha-1-phosphate. Reaction R11024. No gene is listed for this step.
4) N-Acetylmuramic acid alpha-1-phosphate <=> UDP-N-acetylmuramate. N-Acetylmuramic acid alpha-1-phosphate + UTP <=> UDP-N-acetylmuramate + Diphosphate (R11025, EC 2.7.7.99). Catalysed by N-acetyl-alpha-D-muramate 1-phosphate uridylyltransferase: GWK63_13085.

Further reactions:
- 3-Oxopropanoate <=> 3-Hydroxypropanoate. 3-Hydroxypropanoate + NADP+ <=> 3-Oxopropanoate + NADPH + H+ (R09289, EC 1.1.1.-). Catalysed by 3-hydroxypropanoate dehydrogenase: GWK63_00745; 3-hydroxy acid dehydrogenase / malonic semialdehyde reductase: GWK63_11505.
- Propenoyl-CoA <=> Propanoyl-CoA. Propanoyl-CoA + NADP+ <=> Propenoyl-CoA + NADPH + H+ (R00919, EC 1.3.1.-). Catalysed by acrylyl-CoA reductase (NADPH): GWK63_00965.
- 2-Hydroxy-2,4-pentadienoate <=> 4-Hydroxy-2-oxopentanoate. 2-Hydroxy-2,4-pentadienoate + H2O <=> 4-Hydroxy-2-oxopentanoate (R02601, EC 4.2.1.80). Catalysed by 2-keto-4-pentenoate hydratase: GWK63_06710.
- 2-Oxoglutarate <=> L-Glutamate. L-Glutamate + NADP+ + H2O <=> 2-Oxoglutarate + Ammonia + NADPH + H+ (R00248, EC 1.4.1.13). Catalysed by glutamate synthase (NADPH) large chain: gltB (GWK63_03705); glutamate synthase (NADPH) small chain: GWK63_03700.
- Geranylgeranyl diphosphate <=> Prephytoene diphosphate. 2 Geranylgeranyl diphosphate <=> Diphosphate + Prephytoene diphosphate (R02065, EC 2.5.1.32). Catalysed by 15-cis-phytoene synthase: GWK63_03455.
- Prephytoene diphosphate <=> 15-cis-Phytoene. Prephytoene diphosphate <=> Diphosphate + 15-cis-Phytoene (R04218, EC 2.5.1.32). Catalysed by 15-cis-phytoene synthase: GWK63_03455.
- 5-Oxopentanoate <=> Glutarate. 5-Oxopentanoate + NAD+ + H2O <=> Glutarate + NADH + H+ (R02401, EC 1.2.1.20). Catalysed by succinate-semialdehyde dehydrogenase / glutarate-semialdehyde dehydrogenase: GWK63_06115, GWK63_06655, GWK63_07140, GWK63_09640, GWK63_11660, GWK63_11975.
- Hydroxypyruvate <=> D-Glycerate. D-Glycerate + NAD+ <=> Hydroxypyruvate + NADH + H+ (R01388, EC 1.1.1.81). Catalysed by glyoxylate/hydroxypyruvate reductase: GWK63_13420.
- D-Glycerate <=> 2-Phospho-D-glycerate. D-Glycerate + ATP <=> 2-Phospho-D-glycerate + ADP (R08572, EC 2.7.1.165). Catalysed by glycerate 2-kinase: GWK63_02990.
- 2-Phosphoglycolate <=> Glycolate. 2-Phosphoglycolate + H2O <=> Glycolate + Orthophosphate (R01334, EC 3.1.3.18). Catalysed by phosphoglycolate phosphatase: GWK63_04190, GWK63_05120.
- Hydroxypyruvate <=> D-Glycerate. D-Glycerate + NADP+ <=> Hydroxypyruvate + NADPH + H+ (R01392, EC 1.1.1.79, 1.1.1.81). Catalysed by glyoxylate/hydroxypyruvate reductase: GWK63_13420.
- (GlcN)1 (Ino(acyl)-P)1 (Man)2 (EtN)1 (P)1 <=> (GlcN)1 (Ino(acyl)-P)1 (Man)3 (EtN)1 (P)1. Dolichyl phosphate D-mannose + G00148 <=> Dolichyl phosphate + G00149 (R05922, EC 2.4.1.-). Catalysed by GPI mannosyltransferase 3: GWK63_00450.
- Demethylmenaquinol <=> Menaquinol. Demethylmenaquinol + S-Adenosyl-L-methionine <=> Menaquinol + S-Adenosyl-L-homocysteine (R09736, EC 2.1.1.163). Catalysed by demethylmenaquinone methyltransferase / 2-methoxy-6-polyprenyl-1,4-benzoquinol methylase: GWK63_05085.
- D-Xylulose <=> D-Xylulose 5-phosphate. ATP + D-Xylulose <=> ADP + D-Xylulose 5-phosphate (R01639, EC 2.7.1.17). Catalysed by xylulokinase: xylB (GWK63_04830).
- (GlcNAc)4 (Man)3 (Asn)1 <=> (GlcNAc)5 (Man)3 (Asn)1. UDP-N-acetyl-D-glucosamine + G00015 <=> UDP + G00019 (R05986, EC 2.4.1.144). Catalysed by beta-1,4-mannosyl-glycoprotein beta-1,4-N-acetylglucosaminyltransferase: GWK63_06775.
- Coproporphyrin III <=> Fe-coproporphyrin III. Fe-coproporphyrin III + 2 H+ <=> Coproporphyrin III + Fe2+ (R11329, EC 4.99.1.9). Catalysed by protoporphyrin/coproporphyrin ferrochelatase: GWK63_00525.
- L-Formylkynurenine <=> L-Kynurenine. L-Formylkynurenine + H2O <=> Formate + L-Kynurenine (R01959, EC 3.5.1.9). Catalysed by arylformamidase: GWK63_14120.
- (Z)-But-2-ene-1,2,3-tricarboxylate <=> (2S,3R)-3-Hydroxybutane-1,2,3-tricarboxylate. (2S,3R)-3-Hydroxybutane-1,2,3-tricarboxylate <=> (Z)-But-2-ene-1,2,3-tricarboxylate + H2O (R04425, EC 4.2.1.99). Catalysed by aconitate hydratase A / 2-methylisocitrate dehydratase: acnA.
- L-Leucine <=> 4-Methyl-2-oxopentanoate. L-Leucine + 2-Oxoglutarate <=> 4-Methyl-2-oxopentanoate + L-Glutamate (R01090, EC 2.6.1.42). Catalysed by branched-chain amino acid aminotransferase: GWK63_00975, GWK63_14550.
- Oxaloacetate <=> L-Aspartate. L-Aspartate + 2-Oxoglutarate <=> Oxaloacetate + L-Glutamate (R00355, EC 2.6.1.1). Catalysed by aspartate aminotransferase: GWK63_05885, GWK63_10625, GWK63_10630.
- Glycine <=> 5-Aminolevulinate. Succinyl-CoA + Glycine <=> 5-Aminolevulinate + CoA + CO2 (R00830, EC 2.3.1.37). Catalysed by 5-aminolevulinate synthase: hemA (GWK63_02965).
- Sirohydrochlorin <=> Siroheme. Siroheme + 2 H+ <=> Fe2+ + Sirohydrochlorin (R02864, EC 4.99.1.4). Catalysed by uroporphyrin-III C-methyltransferase / precorrin-2 dehydrogenase / sirohydrochlorin ferrochelatase: cobA.
- N-Acetyl-L-citrulline <=> L-Citrulline. N-Acetyl-L-citrulline + H2O <=> Acetate + L-Citrulline (R09107, EC 3.5.1.16). Catalysed by acetylornithine deacetylase: argE.
- Anthraniloyl-CoA <=> 2-Methylquinolin-4-ol. Anthraniloyl-CoA + 2 Malonyl-CoA <=> 2-Methylquinolin-4-ol + 3 CO2 + 3 CoA (R12049, EC 2.3.1.-). Catalysed by acyl carrier protein: GWK63_05305, GWK63_05375.
- Indoleglycerol phosphate <=> Indole. Indoleglycerol phosphate <=> Indole + D-Glyceraldehyde 3-phosphate (R02340, EC 4.2.1.20). Catalysed by tryptophan synthase alpha chain: GWK63_00185; tryptophan synthase beta chain: trpB.
- Acetate <=> Acetyl phosphate. ATP + Acetate <=> ADP + Acetyl phosphate (R00315, EC 2.7.2.1). Catalysed by acetate kinase: GWK63_14310.
- L-Gulonate <=> L-Gulono-1,4-lactone. L-Gulono-1,4-lactone + H2O <=> L-Gulonate (R02933, EC 3.1.1.17). Catalysed by gluconolactonase: GWK63_13940.
- 5,10-Methylenetetrahydrofolate <=> 5-Methyltetrahydrofolate. 5-Methyltetrahydrofolate + NAD+ <=> 5,10-Methylenetetrahydrofolate + NADH + H+ (R07168, EC 1.5.1.54). Catalysed by methylenetetrahydrofolate reductase (NADH): GWK63_08020.
- L-Tryptophan <=> Tryptamine. L-Tryptophan <=> Tryptamine + CO2 (R00685, EC 4.1.1.105, 4.1.1.28). Catalysed by aromatic-L-amino-acid/L-tryptophan decarboxylase: GWK63_08430.
- 2,5-Dihydroxypyridine <=> N-Formylmaleamic acid. 2,5-Dihydroxypyridine + Oxygen <=> N-Formylmaleamic acid (R09125, EC 1.13.11.9). Catalysed by 2,5-dihydroxypyridine 5,6-dioxygenase: GWK63_12515.
- Maleamate <=> Maleic acid. Maleic acid + Ammonia <=> Maleamate + H2O (R03540, EC 3.5.1.107). Catalysed by maleamate amidohydrolase: GWK63_12510.
- L-Threonine <=> 2-Oxobutanoate. L-Threonine <=> 2-Oxobutanoate + Ammonia (R00996, EC 4.3.1.19). Catalysed by threonine dehydratase: GWK63_10920.
- (Gal)1 (GlcNAc)2 (S)1 <=> (Gal)1 (GlcNAc)1 (S)1. G13074 + H2O <=> G01391 + N-Acetyl-D-glucosamine (R07809, EC 3.2.1.52). Catalysed by hexosaminidase: GWK63_05025.
- (Gal)1 (GlcNAc)2 (S)2 <=> (Gal)1 (GlcNAc)1 (S)1. G13073 + H2O <=> G01391 + N-Acetyl-D-glucosamine 6-sulfate (R07810, EC 3.2.1.52). Catalysed by hexosaminidase: GWK63_05025.
- 7,8-Dihydroneopterin 3'-triphosphate <=> 6-Pyruvoyltetrahydropterin. 7,8-Dihydroneopterin 3'-triphosphate <=> 6-Pyruvoyltetrahydropterin + Triphosphate (R04286, EC 4.2.3.12). Catalysed by 6-pyruvoyltetrahydropterin/6-carboxytetrahydropterin synthase: GWK63_05240.
- L-Tyrosine <=> Tyramine. L-Tyrosine <=> Tyramine + CO2 (R00736, EC 4.1.1.28). Catalysed by aromatic-L-amino-acid/L-tryptophan decarboxylase: GWK63_08430.
- Ammonia <=> L-Glutamine. ATP + L-Glutamate + Ammonia <=> ADP + Orthophosphate + L-Glutamine (R00253, EC 6.3.1.2). Catalysed by glutamine synthetase: glnA (GWK63_01470).
- L-Tyrosine <=> 3-(4-Hydroxyphenyl)pyruvate. L-Tyrosine + 2-Oxoglutarate <=> 3-(4-Hydroxyphenyl)pyruvate + L-Glutamate (R00734, EC 2.6.1.1, 2.6.1.9). Catalysed by aspartate aminotransferase: GWK63_05885, GWK63_10625, GWK63_10630; histidinol-phosphate aminotransferase: GWK63_01280.
- Uracil <=> (Z)-3-Ureidoacrylate peracid. Uracil + Reduced FMN + Oxygen <=> (Z)-3-Ureidoacrylate peracid + FMN (R09936, EC 1.14.99.46). Catalysed by flavin reductase: GWK63_00155, GWK63_12500, GWK63_13985.
- (Z)-3-Ureidoacrylate peracid <=> (Z)-3-Peroxyaminoacrylate. (Z)-3-Ureidoacrylate peracid + H2O <=> (Z)-3-Peroxyaminoacrylate + Carbamate (R09947, EC 3.5.1.110). Catalysed by ureidoacrylate peracid hydrolase: GWK63_07905.
- L-Serine <=> Pyruvate. L-Serine <=> Pyruvate + Ammonia (R00220, EC 4.3.1.19). Catalysed by threonine dehydratase: GWK63_10920.
- 8-Amino-7-(carboxyamino)nonanoate <=> Dethiobiotin. 8-Amino-7-(carboxyamino)nonanoate + ATP <=> Dethiobiotin + ADP + Orthophosphate (R12934, EC 6.3.3.3). Catalysed by dethiobiotin synthetase: bioD.
- UDP-2-acetamido-2-deoxy-alpha-D-ribo-hex-3-uluronate <=> UDP-2-acetamido-3-amino-2,3-dideoxy-alpha-D-glucuronate. UDP-2-acetamido-2-deoxy-alpha-D-ribo-hex-3-uluronate + L-Glutamate <=> UDP-2-acetamido-3-amino-2,3-dideoxy-alpha-D-glucuronate + 2-Oxoglutarate (R10141, EC 2.6.1.98). Catalysed by UDP-2-acetamido-2-deoxy-ribo-hexuluronate aminotransferase: GWK63_04025.
- 1D-myo-Inositol 3-phosphate <=> myo-Inositol. 1D-myo-Inositol 3-phosphate + H2O <=> myo-Inositol + Orthophosphate (R01187, EC 3.1.3.25). Catalysed by myo-inositol-1(or 4)-monophosphatase: GWK63_01395, GWK63_05325.
- Glycerone <=> Glycerone phosphate. ATP + Glycerone <=> ADP + Glycerone phosphate (R01011, EC 2.7.1.29). Catalysed by triose/dihydroxyacetone kinase / FAD-AMP lyase (cyclizing): dhaL (GWK63_14835).
- N-Acetylputrescine <=> N4-Acetylaminobutanal. N-Acetylputrescine + H2O + Oxygen <=> N4-Acetylaminobutanal + Ammonia + Hydrogen peroxide (R04025, EC 1.4.3.4). Catalysed by monoamine oxidase: GWK63_06380.
- 5-Hydroxy-L-tryptophan <=> Serotonin. 5-Hydroxy-L-tryptophan <=> Serotonin + CO2 (R02701, EC 4.1.1.28). Catalysed by aromatic-L-amino-acid/L-tryptophan decarboxylase: GWK63_08430.
- 3,4-Dihydroxy-L-phenylalanine <=> Dopamine. 3,4-Dihydroxy-L-phenylalanine <=> Dopamine + CO2 (R02080, EC 4.1.1.28). Catalysed by aromatic-L-amino-acid/L-tryptophan decarboxylase: GWK63_08430.
- D-Galactose <=> alpha-D-Galactose (R10619, EC 5.1.3.3). Catalysed by aldose 1-epimerase: GWK63_03725.
- 1-Acyl-sn-glycerol 3-phosphate <=> Phosphatidate. Phosphatidate + CoA <=> 1-Acyl-sn-glycerol 3-phosphate + Acyl-CoA (R02241, EC 2.3.1.51). Catalysed by 1-acyl-sn-glycerol-3-phosphate acyltransferase: GWK63_10735.
- (S)-1-Pyrroline-5-carboxylate <=> L-Proline. L-Proline + NAD+ <=> (S)-1-Pyrroline-5-carboxylate + NADH + H+ (R01248, EC 1.5.1.2). Catalysed by pyrroline-5-carboxylate reductase: GWK63_01760.
- Prephenate <=> 3-(4-Hydroxyphenyl)pyruvate. Prephenate + NAD+ <=> 3-(4-Hydroxyphenyl)pyruvate + CO2 + NADH + H+ (R01728, EC 1.3.1.12). Catalysed by cyclohexadieny/prephenate dehydrogenase: GWK63_14350.
- L-Arogenate <=> L-Tyrosine. L-Arogenate + NAD+ <=> L-Tyrosine + CO2 + NADH + H+ (R00732, EC 1.3.1.43). Catalysed by cyclohexadieny/prephenate dehydrogenase: GWK63_14350.
- L-Arogenate <=> L-Phenylalanine. L-Arogenate <=> L-Phenylalanine + H2O + CO2 (R00691, EC 4.2.1.51). Catalysed by prephenate dehydratase: GWK63_08375.
- L-Ornithine <=> Putrescine. L-Ornithine <=> Putrescine + CO2 (R00670, EC 4.1.1.17). Catalysed by ornithine decarboxylase: GWK63_00590.
- N-Acylsphingosine <=> Glucosylceramide. UDP-glucose + N-Acylsphingosine <=> UDP + Glucosylceramide (R01497, EC 2.4.1.80). Catalysed by ceramide glucosyltransferase: GWK63_13055.
- Starch <=> D-Glucose 1-phosphate. Starch + Orthophosphate <=> Amylose + D-Glucose 1-phosphate (R02111, EC 2.4.1.1). Catalysed by 4-alpha-glucanotransferase: malQ (GWK63_06585).
- D-Glucose 1-phosphate <=> D-Glucose 6-phosphate (R08639, EC 5.4.2.2). Catalysed by phosphoglucomutase: GWK63_08290.
- Ubiquinone + NADH + H+ => Ubiquinol + NAD+. Ubiquinone + NADH + H+ + 4 H+ <=> Ubiquinol + NAD+ + 4 H+ (R11945, EC 7.1.1.2). Catalysed by NADH-quinone oxidoreductase subunit A: GWK63_10260; NADH-quinone oxidoreductase subunit B: GWK63_10255; NADH-quinone oxidoreductase subunit C: GWK63_10250; NADH-quinone oxidoreductase subunit D: GWK63_10245; NADH-quinone oxidoreductase subunit E: GWK63_10240; NADH-quinone oxidoreductase subunit F: nuoF (GWK63_10235); NADH-quinone oxidoreductase subunit G: GWK63_10230; NADH-quinone oxidoreductase subunit H: nuoH (GWK63_10225); NADH-quinone oxidoreductase subunit I: nuoI (GWK63_10220); NADH-quinone oxidoreductase subunit J: GWK63_10215; NADH-quinone oxidoreductase subunit K: nuoK (GWK63_10210); NADH-quinone oxidoreductase subunit L: nuoL (GWK63_10205); NADH-quinone oxidoreductase subunit M: GWK63_12200; NADH-quinone oxidoreductase subunit N: nuoN (GWK63_10200).
- D-Ribose 5-phosphate <=> 5-Phospho-alpha-D-ribose 1-diphosphate. ATP + D-Ribose 5-phosphate <=> AMP + 5-Phospho-alpha-D-ribose 1-diphosphate (R01049, EC 2.7.6.1). Catalysed by ribose-phosphate pyrophosphokinase: GWK63_01800.
- Anthranilate <=> Catechol. Anthranilate + Oxygen + NADH + H+ <=> Catechol + Ammonia + CO2 + NAD+ (R00823, EC 1.14.12.1). Catalysed by anthranilate 1,2-dioxygenase large subunit: GWK63_07845; anthranilate 1,2-dioxygenase small subunit: GWK63_07840.
- Anthranilate <=> Catechol. Anthranilate + Oxygen + NADPH + H+ <=> Catechol + Ammonia + CO2 + NADP+ (R00825, EC 1.14.12.1). Catalysed by anthranilate 1,2-dioxygenase large subunit: GWK63_07845; anthranilate 1,2-dioxygenase small subunit: GWK63_07840.
- 2-Oxoadipate <=> Glutaryl-CoA. 2-Oxoadipate + CoA + NAD+ <=> Glutaryl-CoA + CO2 + NADH + H+ (R01933, EC 1.2.1.-). Catalysed by dihydrolipoyl dehydrogenase: GWK63_00860, lpdA; 2-oxoglutarate dehydrogenase E2 component (dihydrolipoamide succinyltransferase): odhB.
- Malonyl-[acyl-carrier protein] + Hexadecanoyl-[acp] <=> 3-Oxostearoyl-[acp]. Hexadecanoyl-[acp] + Malonyl-[acyl-carrier protein] <=> 3-Oxostearoyl-[acp] + Acyl-carrier protein + CO2 (R07762, EC 2.3.1.179). Catalysed by 3-oxoacyl-[acyl-carrier-protein] synthase II: fabF.
- 3-Oxostearoyl-[acp] <=> (3R)-3-Hydroxyoctadecanoyl-[acyl-carrier protein]. 3-Oxostearoyl-[acp] + NADPH + H+ <=> (3R)-3-Hydroxyoctadecanoyl-[acyl-carrier protein] + NADP+ (R07763, EC 1.1.1.100). Catalysed by 3-oxoacyl-[acyl-carrier protein] reductase: fabG, GWK63_08940, GWK63_15890.
- (3R)-3-Hydroxyoctadecanoyl-[acyl-carrier protein] <=> (2E)-Octadecenoyl-[acp]. (3R)-3-Hydroxyoctadecanoyl-[acyl-carrier protein] <=> (2E)-Octadecenoyl-[acp] + H2O (R07764, EC 2.3.1.-, 4.2.1.-). Catalysed by 3-hydroxyacyl-[acyl-carrier-protein] dehydratase: fabZ.
- (2E)-Octadecenoyl-[acp] <=> Octadecanoyl-[acyl-carrier protein]. (2E)-Octadecenoyl-[acp] + NADH + H+ <=> Octadecanoyl-[acyl-carrier protein] + NAD+ (R07765, EC 1.3.1.9). Catalysed by enoyl-[acyl-carrier protein] reductase I: fabI; enoyl-[acyl-carrier protein] reductase II: GWK63_08530.
- Retinol <=> Retinal. Retinol + NAD+ <=> Retinal + NADH + H+ (R02124, EC 1.1.1.1). Catalysed by S-(hydroxymethyl)glutathione dehydrogenase / alcohol dehydrogenase: GWK63_09030; alcohol dehydrogenase, propanol-preferring: GWK63_01625, GWK63_07825, adhP (GWK63_09395).
- CoA <=> Acyl-carrier protein. CoA + Apo-[acyl-carrier protein] <=> Adenosine 3',5'-bisphosphate + Acyl-carrier protein (R01625, EC 2.7.8.7). Catalysed by holo-[acyl-carrier protein] synthase: GWK63_03500.
- Pantetheine 4'-phosphate <=> Dephospho-CoA. Dephospho-CoA + H2O <=> Pantetheine 4'-phosphate + AMP (R03036, EC 3.6.1.9). Catalysed by nucleoside triphosphate diphosphatase: mazG (GWK63_03110).
- 3-Oxopropanoate <=> beta-Alanine. L-Alanine + 3-Oxopropanoate <=> Pyruvate + beta-Alanine (R00907, EC 2.6.1.18). Catalysed by beta-alanine--pyruvate transaminase: GWK63_07010.
- 2,5-Dichloro-4-oxohex-2-enedioate <=> 2,5-Dichloro-carboxymethylenebut-2-en-4-olide. 2,5-Dichloro-carboxymethylenebut-2-en-4-olide + H2O <=> 2,5-Dichloro-4-oxohex-2-enedioate (R06835, EC 3.1.1.45). Catalysed by carboxymethylenebutenolidase: GWK63_03885, GWK63_08860.
- Fumarate <=> L-Aspartate. L-Aspartate <=> Fumarate + Ammonia (R00490, EC 4.3.1.1). Catalysed by aspartate ammonia-lyase: GWK63_05890.
- L-Glutamate <=> L-Glutamine. L-Glutamine + H2O <=> L-Glutamate + Ammonia (R00256, EC 3.5.1.2, 6.3.5.5). Catalysed by carbamoyl-phosphate synthase large subunit: carB; carbamoyl-phosphate synthase small subunit: carA; phosphoribosylformylglycinamidine synthase subunit PurQ / glutaminase: purQ.
- L-Glutamate <=> D-Glutamate (R00260, EC 5.1.1.3). Catalysed by glutamate racemase: GWK63_09125.
- 2-Oxoglutarate <=> L-Glutamate. 2 L-Glutamate + NADP+ <=> L-Glutamine + 2-Oxoglutarate + NADPH + H+ (R00114, EC 1.4.1.13). Catalysed by glutamate synthase (NADPH) large chain: gltB; glutamate synthase (NADPH) small chain: GWK63_03700.
- Glyoxylate <=> Glycolate. Glycolate + NADP+ <=> Glyoxylate + NADPH + H+ (R00465, EC 1.1.1.79). Catalysed by glyoxylate/hydroxypyruvate reductase: GWK63_13420.
- (4R)-4-Hydroxy-2-oxoglutarate <=> L-erythro-4-Hydroxyglutamate. L-erythro-4-Hydroxyglutamate + 2-Oxoglutarate <=> (4R)-4-Hydroxy-2-oxoglutarate + L-Glutamate (R05052, EC 2.6.1.1). Catalysed by aspartate aminotransferase: GWK63_05885, GWK63_10625, GWK63_10630.
- Glycolaldehyde <=> Glycolate. Glycolaldehyde + NAD+ + H2O <=> Glycolate + NADH + H+ (R01333, EC 1.2.1.21). Catalysed by lactaldehyde dehydrogenase / glycolaldehyde dehydrogenase: aldA (GWK63_03000).
- alpha-Aminopropiononitrile <=> Alanine. alpha-Aminopropiononitrile + 2 H2O <=> Alanine + Ammonia (R03542, EC 3.5.5.1). Catalysed by nitrilase: GWK63_14800.
- gamma-Amino-gamma-cyanobutanoate <=> Glutamate. gamma-Amino-gamma-cyanobutanoate + 2 H2O <=> Glutamate + Ammonia (R01887, EC 3.5.5.1). Catalysed by nitrilase: GWK63_14800.
- Acetaldehyde <=> Acetate. Acetaldehyde + NADP+ + H2O <=> Acetate + NADPH + H+ (R00711, EC 1.2.1.-). Catalysed by aldehyde dehydrogenase: GWK63_11770.
- alpha-D-Ribose 1,2-cyclic phosphate 5-phosphate <=> D-Ribose 1,5-bisphosphate. alpha-D-Ribose 1,2-cyclic phosphate 5-phosphate + H2O <=> D-Ribose 1,5-bisphosphate (R10205, EC 3.1.4.55). Catalysed by phosphoribosyl 1,2-cyclic phosphate phosphodiesterase: GWK63_09205.
- Methylglyoxal <=> Pyruvate. Methylglyoxal + NAD+ + H2O <=> Pyruvate + NADH + H+ (R00203, EC 1.2.1.22). Catalysed by lactaldehyde dehydrogenase / glycolaldehyde dehydrogenase: aldA.
- Pyruvate <=> (R)-Lactate. (R)-Lactate + 2 Ferricytochrome c <=> Pyruvate + 2 Ferrocytochrome c + 2 H+ (R00197, EC 1.1.2.4). Catalysed by D-lactate dehydrogenase (cytochrome): GWK63_06325.

The pathway described above: Metabolic pathways - Komagataeibacter rhaeticus
KEGG pathway kre01100
